Nitrogen metabolism in Firmicutes bacterium CAG:194 (metagenomic species pangenome msp_0168)
Subsystem of Gut microbiome atlas model msp_0168, a genome-scale metabolic model of Firmicutes bacterium CAG:194 (metagenomic species pangenome msp_0168). It holds 5 reactions.
The model file names no subsystems; reactions are grouped by the subsystem or pathway that their identifiers have in BiGG, VMH, KEGG or MetaCyc, so a group may be only a fragment of its pathway.

reaction | equation | compartment | EC | gene rule | PMID
rxn00102: Carbonic acid hydro-lyase | H+ + H2CO3 <-> H2O + CO2 | cytosol | 4.2.1.1 | - | -
rxn00109: Ammonia:(acceptor) oxidoreductase | NADH + 2 H+ + Hydroxylamine -> H2O + NAD + NH3 | cytosol | 1.7.1.10, 1.7.99.1 | - | -
rxn01016: ATP:carbamate phosphotransferase | ADP + Carbamoylphosphate -> ATP + H+ + Carbamate | cytosol | 2.7.2.2 | - | -
rxn00567: Ferrocytochrome-c:oxygen oxidoreductase | 2 H+ + Nitrite + Cytochrome c2+ -> H2O + Cytochrome c3+ + NO | cytosol | 1.7.2.1 | - | -
rxn03978: ammonia:ferricytochrome-c oxidoreductase | 2 H2O + NH3 + 6 Cytochrome c3+ -> 8 H+ + Nitrite + 6 Cytochrome c2+ | cytosol | 1.7.2.2 | - | -